Pyrimidine metabolism in an organism or community that the file does not name
Subsystem of S92_minglc_871_04-11-2021 (andreas-wagner-uzh/community-assembly-2022), a genome-scale metabolic model of an organism or community that the file does not name. It holds 6 reactions.
The model file names no subsystems; reactions are grouped by the subsystem or pathway that their identifiers have in BiGG, VMH, KEGG or MetaCyc, so a group may be only a fragment of its pathway.

1. (S)-Dihydroorotate:oxygen oxidoreductase
   O2 + dhor-S <=> H2O2 + orot  (cytosol)

2. 5,10-methylenetetrahydrofolate,FADH2:dUMP C-methyltransferase
   5-10-Methylenetetrahydrofolate + dump + fadh2 => FAD + Tetrahydrofolate + dtmp  (cytosol)

3. dTTP:uridine 5'-phosphotransferase
   uri + TTP => ump + dTDP  (cytosol)

4. CTP aminohydrolase
   H2O + CTP => NH3 + UTP  (cytosol)

5. dTTP nucleotidohydrolase
   H2O + TTP => Phosphate + dTDP  (cytosol)

6. 5,6-Dihydrothymine:NAD+ oxidoreductase
   NAD + Dihydrothymine <=> NADH + H+ + thym  (cytosol)